Starch and sucrose metabolism in an organism or community that the file does not name
Subsystem of zhow (y1zh2/the-GEM-of-Kosakonia), a genome-scale metabolic model of an organism or community that the file does not name. It holds 9 reactions and 6 genes.
The model file names no subsystems; reactions are grouped by the subsystem or pathway that their identifiers have in BiGG, VMH, KEGG or MetaCyc, so a group may be only a fragment of its pathway.

1. 6PHBG_2
   Cellobiose 6 phosphate C12H21O14P + H2O → D-Glucose 6-phosphate + D-Glucose + 2 H+  (cytosol)
   Genes: orf02972

2. Beta-fructofuranosidase (FFSD1r)
   H2O + Alpha,alpha'-Trehalose 6-phosphate ⇌ D-Fructose + D-Glucose 6-phosphate  (cytosol)
   Genes: orf01130

3. Maltose 6  phosphate glucosidase (MAL6PG), EC 3.2.1.122
   H2O + Maltose 6'-phosphate ⇌ D-Glucose 6-phosphate + D-Glucose  (cytosol)
   Genes: orf01130

4. Beta-glucosidase (BGLA), EC 3.2.1.21, 3.2.1.74
   Cellobiose + H2O ⇌ 2 D-Glucose  (cytosol)
   Genes: orf00036 or orf02480

5. Glycogen synthase  ADPGlc   4 units (GLCS3_1)
   4 ADPglucose → 4 ADP + Glycogen 4 units linear glucan + 4 H+  (cytosol)

6. 1 4 alpha glucan branching enzyme  glyg4n   bglyg4n (GLBRAN3)
   Glycogen 4 units linear glucan → Branching glycogen 4 units  (cytosol)

7. Glycogen debranching enzyme  bglyg4n   glyg4n (GLDBRAN3)
   Branching glycogen 4 units → Glycogen 4 units linear glucan  (cytosol)
   Genes: orf02240

8. Isoamylase (ISOAML)
   Branching glycogen 4 units + H2O → Maltotetraose  (cytosol)
   Genes: orf02240

9. MNXR86162 (PEPA)
   Maltose + Phosphate → H2O + Maltose 6'-phosphate  (cytosol)
   Genes: orf00451

Genes: orf02972, orf00036, orf02480, orf01130, orf02240, orf00451